One subsystem of Methylobacillus flagellatus KT SEED model (ModelSEED/ProjectNotebooks), a genome-scale metabolic model of Methylobacillus flagellatus KT: 17 reactions and 14 genes.

1. chorismate:L-glutamine aminotransferase, EC 2.6.1.85
   L-Glutamine + Chorismate <=> L-Glutamate + ADC  (cytosol)
   Genes: peg.1672 or peg.2497

2. Tetrahydrofolate:L-glutamate gamma-ligase (ADP-forming), EC 6.3.2.17
   ATP + L-Glutamate + Tetrahydrofolate => ADP + Phosphate + H+ + THF-L-glutamate  (cytosol)
   Genes: peg.1720

3. 7,8-dihydropteroate:L-glutamate ligase (ADP-forming), EC 6.3.2.12
   ATP + L-Glutamate + Dihydropteroate => ADP + Phosphate + H+ + Dihydrofolate  (cytosol)
   Genes: peg.1720

4. 5,6,7,8-Tetrahydrofolate:NADP+ oxidoreductase, EC 1.5.1.3
   NADP + Tetrahydrofolate <=> NADPH + H+ + Dihydrofolate  (cytosol)
   Genes: peg.1083 or peg.231 or peg.928

5. Dihydrofolate:NADP+ oxidoreductase, EC 1.5.1.3
   NADP + Dihydrofolate <=> NADPH + H+ + Folate  (cytosol)
   Genes: peg.1083 or peg.231 or peg.928

6. 4-amino-4-deoxychorismate pyruvate-lyase, EC 4.1.3.38
   ADC => Pyruvate + H+ + ABEE  (cytosol)
   Genes: peg.1524

7. 2-Amino-4-hydroxy-6-hydroxymethyl-7,8-dihydropteridine:4-, EC 2.5.1.15
   ABEE + 6-hydroxymethyl dihydropterin <=> H2O + Dihydropteroate  (cytosol)
   Genes: peg.787

8. 2-Amino-4-hydroxy-6-hydroxymethyl-7,8-dihydropteridine-, EC 2.5.1.15
   ABEE + 2-Amino-4-hydroxy-6-hydroxymethyl-7-8-dihydropteridinediphosphate => PPi + Dihydropteroate  (cytosol)
   Genes: peg.787

9. GTP 7,8-8,9-dihydrolase, EC 3.5.4.16
   H2O + GTP => Formamidopyrimidine nucleoside triphosphate  (cytosol)
   Genes: peg.2157

10. Formamidopyrimidine nucleoside triphosphate 7,8-8,9-dihydrolase, EC 3.5.4.16
   H2O + Formamidopyrimidine nucleoside triphosphate <=> Formate + H+ + 2,5-Diaminopyrimidine nucleoside triphosphate  (cytosol)
   Genes: peg.2157

11. Formate:tetrahydrofolate ligase (ADP-forming), EC 3.5.4.9
   ATP + Formate + Tetrahydrofolate <=> ADP + Phosphate + 10-Formyltetrahydrofolate  (cytosol)
   Genes: peg.2271

12. GTP 7,8-8,9-dihydrolase, EC 3.5.4.16
   2,5-Diaminopyrimidine nucleoside triphosphate <=> 2,5-Diamino-6-(5'-triphosphoryl-3',4'-trihydroxy-2'-oxopentyl)- amino-4-oxopyrimidine  (cytosol)
   Genes: peg.2157

13. 2-Amino-4-hydroxy-6-(erythro-1,2,3-trihydroxypropyl), EC 3.5.4.16
   2,5-Diamino-6-(5'-triphosphoryl-3',4'-trihydroxy-2'-oxopentyl)- amino-4-oxopyrimidine => H2O + 7,8-Dihydroneopterin 3'-triphosphate  (cytosol)
   Genes: peg.2157

14. 2-Amino-4-hydroxy-6-(D-erythro-1,2,3-trihydroxypropyl)-7,8-, EC 4.1.2.25
   Dihydroneopterin <=> Glycolaldehyde + 6-hydroxymethyl dihydropterin  (cytosol)
   Genes: peg.2352

15. ATP:2-amino-4-hydroxy-6-hydroxymethyl-7,8-dihydropteridine, EC 2.7.6.3
   ATP + 6-hydroxymethyl dihydropterin <=> AMP + 2-Amino-4-hydroxy-6-hydroxymethyl-7-8-dihydropteridinediphosphate  (cytosol)
   Genes: peg.595

16. 5,10-Methylenetetrahydrofolate:glycine hydroxymethyltransferase, EC 2.1.2.1
   H2O + Glycine + 5-10-Methylenetetrahydrofolate <=> L-Serine + Tetrahydrofolate  (cytosol)
   Genes: peg.1945

17. 5,10-methylenetetrahydrofolate:NADP+ oxidoreductase, EC 1.5.1.5
   NADP + 5-10-Methylenetetrahydrofolate <=> NADPH + 5-10-Methenyltetrahydrofolate  (cytosol)
   Genes: peg.76

Genes: peg.1672, peg.2497, peg.2157, peg.787, peg.1524, peg.2352, peg.1945, peg.76, peg.1720, peg.1083, peg.231, peg.928, peg.595, peg.2271

Subsystem: Folate Biosynthesis